One subsystem of Achromobacter xylosoxidans GCA_001299195.1 (cristalzucsd/Achromobacter_xylosoxidans), a genome-scale metabolic model of Achromobacter xylosoxidans: 5 reactions and 5 genes.
The model file names no subsystems; reactions are grouped by the subsystem or pathway that their identifiers have in BiGG, VMH, KEGG or MetaCyc, so a group may be only a fragment of its pathway.

- ATP + (R)-Glycerate => H+ + 3-Phospho-D-glycerate + ADP in the cytoplasm. Glycerate kinase (EC 2.7.1.31), encoded by G_CUJ13657__46__1 [CUJ13657.1].
- H+ + Dehydroglycine + H2O => Glyoxylate + Ammonium in the cytoplasm. Dehydroglycine Hydratase, encoded by G_CUJ27839__46__1 [CUJ27839.1].
- H+ + 2 Glyoxylate => 2-Hydroxy-3-oxopropanoate + CO2 in the cytoplasm. Glyoxalate carboligase (EC 4.1.1.47), encoded by G_CUJ23884__46__1 [CUJ23884.1].
- H+ + Glyoxylate + Nicotinamide adenine dinucleotide - reduced => Glycolate + Nicotinamide adenine dinucleotide in the cytoplasm. Glycolate dehydrogenase (NAD) (EC 1.1.1.79, 1.1.1.26, 1.1.1.29), encoded by G_CUI29039__46__1 [CUI29039.1] or G_CUJ27609__46__1 [CUJ27609.1].
- H+ + Glyoxylate + Nicotinamide adenine dinucleotide phosphate - reduced => Glycolate + Nicotinamide adenine dinucleotide phosphate in the cytoplasm. Glycolate dehydrogenase (NADP) (EC 1.1.1.79), encoded by G_CUI29039__46__1 [CUI29039.1] or G_CUJ27609__46__1 [CUJ27609.1].

Genes: G_CUJ23884__46__1, G_CUI29039__46__1, G_CUJ27609__46__1, G_CUJ13657__46__1, G_CUJ27839__46__1

Subsystem: Glyoxylate Metabolism